A KEGG organism pathway
Organism: Aspergillus niger (black aspergilli) (Eukaryotes > Fungi > Ascomycetes > Eurotiomycetes)
Derived from the reference map by orthology, which does not show that the pathway is active here.
Only part of this genome's gene assignments is listed here.

[Reaction sequence 1]
(1) beta-D-Glucose 6-phosphate => D-Glucono-1,5-lactone 6-phosphate. beta-D-Glucose 6-phosphate + NADP+ <=> D-Glucono-1,5-lactone 6-phosphate + NADPH + H+ (R02736, EC 1.1.1.363, 1.1.1.49). Catalysed by glucose-6-phosphate 1-dehydrogenase: gsdA (An02g12140). Alternatively: beta-D-Glucose 6-phosphate + NAD+ <=> D-Glucono-1,5-lactone 6-phosphate + NADH + H+ (R10907, EC 1.1.1.363). Catalysed by glucose-6-phosphate 1-dehydrogenase: gsdA.
(2) D-Glucono-1,5-lactone 6-phosphate => 6-Phospho-D-gluconate. D-Glucono-1,5-lactone 6-phosphate + H2O <=> 6-Phospho-D-gluconate (R02035, EC 3.1.1.31). Catalysed by 6-phosphogluconolactonase: An01g05150.
(3) 6-Phospho-D-gluconate => D-Ribulose 5-phosphate. 6-Phospho-D-gluconate + NADP+ <=> D-Ribulose 5-phosphate + CO2 + NADPH + H+ (R01528, EC 1.1.1.44). Catalysed by 6-phosphogluconate dehydrogenase: An11g02040, An11g06120. Alternatively: 6-Phospho-D-gluconate + NAD+ <=> D-Ribulose 5-phosphate + CO2 + NADH + H+ (R10221, EC 1.1.1.343). Catalysed by 6-phosphogluconate dehydrogenase: An11g02040, An11g06120.
(4) D-Ribulose 5-phosphate <=> D-Xylulose 5-phosphate (R01529, EC 5.1.3.1). Catalysed by ribulose-phosphate 3-epimerase: An09g03450.
(5) From the product of step 3: D-Ribulose 5-phosphate <=> D-Ribose 5-phosphate. D-Ribose 5-phosphate <=> D-Ribulose 5-phosphate (R01056, EC 5.3.1.6). Catalysed by ribose 5-phosphate isomerase A: An11g00470; ribose 5-phosphate isomerase B: An02g02930.
(6) D-Ribose 5-phosphate + D-Xylulose 5-phosphate <=> Sedoheptulose 7-phosphate + D-Glyceraldehyde 3-phosphate. Sedoheptulose 7-phosphate + D-Glyceraldehyde 3-phosphate <=> D-Ribose 5-phosphate + D-Xylulose 5-phosphate (R01641, EC 2.2.1.1). Catalysed by transketolase: An08g06570.
(7) Sedoheptulose 7-phosphate + D-Glyceraldehyde 3-phosphate <=> D-Erythrose 4-phosphate + D-Fructose 6-phosphate (R08575, EC 2.2.1.2). Catalysed by transaldolase: An07g03850.
(8) D-Erythrose 4-phosphate + D-Xylulose 5-phosphate <=> D-Fructose 6-phosphate + D-Glyceraldehyde 3-phosphate. D-Fructose 6-phosphate + D-Glyceraldehyde 3-phosphate <=> D-Erythrose 4-phosphate + D-Xylulose 5-phosphate (R01067, EC 2.2.1.1). Catalysed by transketolase: An08g06570.
(9) D-Fructose 6-phosphate <=> alpha-D-Glucose 6-phosphate. alpha-D-Glucose 6-phosphate <=> D-Fructose 6-phosphate (R13199, EC 5.3.1.9). Catalysed by glucose-6-phosphate isomerase: An16g05420.
(10) alpha-D-Glucose 6-phosphate <=> beta-D-Glucose 6-phosphate (R02739, EC 5.3.1.9). Catalysed by glucose-6-phosphate isomerase: An16g05420.

[Reaction sequence 2]
(1) alpha-D-Glucose => alpha-D-Glucose 6-phosphate. ATP + alpha-D-Glucose <=> ADP + alpha-D-Glucose 6-phosphate (R01786, EC 2.7.1.1). Catalysed by hexokinase: hxk (An02g14380), An06g00380, GlkA (An12g08610), An13g00510.
(2) alpha-D-Glucose 6-phosphate <=> D-Fructose 6-phosphate. Reaction R13199 (An16g05420), as in step 9 of reaction sequence 1.
(3) D-Fructose 6-phosphate => D-Fructose 1,6-bisphosphate. ATP + D-Fructose 6-phosphate <=> ADP + D-Fructose 1,6-bisphosphate (R00756, EC 2.7.1.11). Catalysed by 6-phosphofructokinase 1: pfkA (An18g01670).
(4) D-Fructose 1,6-bisphosphate <=> Glycerone phosphate + D-Glyceraldehyde 3-phosphate (R01068, EC 4.1.2.13). Catalysed by fructose-bisphosphate aldolase, class II: An02g07470, An05g02040, An14g04410, An16g00110.
(5) Glycerone phosphate <=> D-Glyceraldehyde 3-phosphate. D-Glyceraldehyde 3-phosphate <=> Glycerone phosphate (R01015, EC 5.3.1.1). Catalysed by triosephosphate isomerase (TIM): An02g02920, tpiA (An14g04920).
(6) D-Glyceraldehyde 3-phosphate <=> 3-Phospho-D-glyceroyl phosphate. D-Glyceraldehyde 3-phosphate + Orthophosphate + NAD+ <=> 3-Phospho-D-glyceroyl phosphate + NADH + H+ (R01061, EC 1.2.1.12). Catalysed by glyceraldehyde 3-phosphate dehydrogenase (phosphorylating): gpdA (An16g01830).
(7) 3-Phospho-D-glyceroyl phosphate <=> 3-Phospho-D-glycerate. ATP + 3-Phospho-D-glycerate <=> ADP + 3-Phospho-D-glyceroyl phosphate (R01512, EC 2.7.2.3). Catalysed by phosphoglycerate kinase: An08g02260.
(8) 3-Phospho-D-glycerate <=> 2-Phospho-D-glycerate. 2-Phospho-D-glycerate <=> 3-Phospho-D-glycerate (R01518, EC 5.4.2.12). Catalysed by 2,3-bisphosphoglycerate-independent phosphoglycerate mutase: An16g02990.
(9) 2-Phospho-D-glycerate <=> Phosphoenolpyruvate. 2-Phospho-D-glycerate <=> Phosphoenolpyruvate + H2O (R00658, EC 4.2.1.11). Catalysed by enolase 1/2/3: An18g06250.
(10) Phosphoenolpyruvate => Pyruvate. ATP + Pyruvate <=> ADP + Phosphoenolpyruvate (R00200, EC 2.7.1.40). Catalysed by pyruvate kinase: pkiA (An07g08990).

[Reaction sequence 3]
(1) Propanoyl-CoA => Propenoyl-CoA. Propanoyl-CoA + Oxygen <=> Propenoyl-CoA + Hydrogen peroxide (R12356, EC 1.3.3.6). Catalysed by acyl-CoA oxidase: An05g01410.
(2) Propenoyl-CoA => 3-Hydroxypropionyl-CoA. 3-Hydroxypropionyl-CoA <=> Propenoyl-CoA + H2O (R03045, EC 4.2.1.17, 4.2.1.-). Catalysed by enoyl-CoA hydratase: An02g02820; multifunctional beta-oxidation protein: An14g00990.
(3) 3-Hydroxypropionyl-CoA => 3-Hydroxypropanoate. 3-Hydroxypropanoate + CoA <=> 3-Hydroxypropionyl-CoA + H2O (R03158, EC 3.1.2.4). Catalysed by 3-hydroxyisobutyryl-CoA hydrolase: An14g06290.
(4) 3-Hydroxypropanoate => 3-Oxopropanoate. 3-Hydroxypropanoate + NAD+ <=> 3-Oxopropanoate + NADH + H+ (R01608, EC 1.1.1.59). Catalysed by 3-hydroxyisobutyrate/3-hydroxypropionate dehydrogenase: An08g07890.
(5) 3-Oxopropanoate => Acetyl-CoA. 3-Oxopropanoate + CoA + NAD+ <=> Acetyl-CoA + CO2 + NADH + H+ (R00705, EC 1.2.1.18, 1.2.1.27). Catalysed by malonate-semialdehyde dehydrogenase (acetylating) / methylmalonate-semialdehyde dehydrogenase: An01g08430, An12g09680. Alternatively: 3-Oxopropanoate + CoA + NADP+ <=> Acetyl-CoA + CO2 + NADPH + H+ (R00706, EC 1.2.1.18). Catalysed by malonate-semialdehyde dehydrogenase (acetylating) / methylmalonate-semialdehyde dehydrogenase: An01g08430, An12g09680.

[Reaction sequence 4]
(1) Glycine + Lipoylprotein <=> [Protein]-S8-aminomethyldihydrolipoyllysine + CO2 (R03425, EC 1.4.4.2). Catalysed by glycine cleavage system P protein (glycine dehydrogenase): An14g01150.
(2) [Protein]-S8-aminomethyldihydrolipoyllysine + Tetrahydrofolate <=> Dihydrolipoylprotein + 5,10-Methylenetetrahydrofolate + Ammonia (R04125, EC 2.1.2.10). Catalysed by glycine cleavage system T protein (aminomethyltransferase): An08g03070.
(3) Dihydrolipoylprotein => Lipoylprotein. Dihydrolipoylprotein + NAD+ <=> Lipoylprotein + NADH + H+ (R03815, EC 1.8.1.4). Catalysed by dihydrolipoyl dehydrogenase: An07g06840.
(4) From the substrate of step 2: Glycine + Tetrahydrofolate => Ammonia + 5,10-Methylenetetrahydrofolate. Glycine + Tetrahydrofolate + NAD+ <=> 5,10-Methylenetetrahydrofolate + Ammonia + CO2 + NADH + H+ (R01221, EC 1.4.1.27). Catalysed by glycine cleavage system P protein (glycine dehydrogenase): An14g01150; dihydrolipoyl dehydrogenase: An07g06840; glycine cleavage system T protein (aminomethyltransferase): An08g03070; glycine cleavage system H protein: An08g04390.

[Reaction sequence 5]
(1) 3-Phospho-D-glycerate => 3-Phosphonooxypyruvate. 3-Phospho-D-glycerate + NAD+ <=> 3-Phosphonooxypyruvate + NADH + H+ (R01513, EC 1.1.1.95). Catalysed by D-3-phosphoglycerate dehydrogenase / 2-oxoglutarate reductase: An17g02330.
(2) 3-Phosphonooxypyruvate => O-Phospho-L-serine. O-Phospho-L-serine + 2-Oxoglutarate <=> 3-Phosphonooxypyruvate + L-Glutamate (R04173, EC 2.6.1.52). Catalysed by phosphoserine aminotransferase: An02g00890.
(3) O-Phospho-L-serine => L-Serine. O-Phospho-L-serine + H2O <=> L-Serine + Orthophosphate (R00582, EC 3.1.3.3). Catalysed by phosphoserine phosphatase: An11g09770.

[Reaction sequence 6 (genes listed for only part of it)]
(1) Formaldehyde => Glycerone. Reaction R01440.
(2) Glycerone => Glycerone phosphate. ATP + Glycerone <=> ADP + Glycerone phosphate (R01011, EC 2.7.1.29). Catalysed by triose/dihydroxyacetone kinase / FAD-AMP lyase (cyclizing): An14g06500.
(3) Glycerone phosphate <=> D-Fructose 1,6-bisphosphate. Reaction R01068 (An02g07470, An05g02040, An14g04410, An16g00110), as in step 4 of reaction sequence 2.
(4) D-Fructose 1,6-bisphosphate => D-Fructose 6-phosphate. D-Fructose 1,6-bisphosphate + H2O <=> D-Fructose 6-phosphate + Orthophosphate (R00762, EC 3.1.3.11). Catalysed by fructose-1,6-bisphosphatase I: An04g05300.

[Reaction sequence 7 (genes listed for only part of it)]
(1) Oxaloacetate + Acetyl-CoA <=> Citrate. Reaction R00351.
(2) Citrate => Isocitrate. Citrate <=> cis-Aconitate + H2O (R01325, EC 4.2.1.3). Catalysed by aconitate hydratase: An16g05760. Then: Isocitrate <=> cis-Aconitate + H2O (R01900, EC 4.2.1.3). Catalysed by aconitate hydratase: An16g05760. Alternatively: Citrate <=> Isocitrate (R01324, EC 4.2.1.3). Catalysed by aconitate hydratase: An16g05760.
(3) Isocitrate => 2-Oxoglutarate. Isocitrate + NADP+ <=> Oxalosuccinate + NADPH + H+ (R01899, EC 1.1.1.42). Catalysed by isocitrate dehydrogenase: icdA (An02g12430). Then: Oxalosuccinate <=> 2-Oxoglutarate + CO2 (R00268, EC 1.1.1.42). Catalysed by isocitrate dehydrogenase: icdA. Alternatively: Isocitrate + NADP+ <=> 2-Oxoglutarate + CO2 + NADPH + H+ (R00267, EC 1.1.1.42). Catalysed by isocitrate dehydrogenase: icdA.

[Reaction sequence 8 (genes listed for only part of it)]
(1) D-Ribulose 1,5-bisphosphate => 2-Phosphoglycolate + 3-Phospho-D-glycerate. Reaction R03140.
(2) 2-Phosphoglycolate => Glycolate. Reaction R01334.
(3) Glycolate + Oxygen <=> Glyoxylate + Hydrogen peroxide (R00475, EC 1.1.3.15). Catalysed by (S)-2-hydroxy-acid oxidase: An01g14530, An12g10140.
(4) Hydrogen peroxide => Oxygen. 2 Hydrogen peroxide <=> Oxygen + 2 H2O (R00009, EC 1.11.1.6). Catalysed by catalase: An01g01550, catR (An01g01820), An02g02750, An03g05660, An08g08920, An09g03130, An12g10720, An14g00690, An14g07200.
(5) From the product of step 3: Glyoxylate + L-Glutamate => 2-Oxoglutarate + Glycine. Glycine + 2-Oxoglutarate <=> Glyoxylate + L-Glutamate (R00372, EC 2.6.1.44). Catalysed by alanine-glyoxylate transaminase / serine-glyoxylate transaminase / serine-pyruvate transaminase: An08g01000.
- Alternative to step 5: Glyoxylate => Glycine. L-Alanine + Glyoxylate <=> Pyruvate + Glycine (R00369, EC 2.6.1.44). Catalysed by alanine-glyoxylate transaminase / serine-glyoxylate transaminase / serine-pyruvate transaminase: An08g01000.
(6) Glycine => L-Serine. 5,10-Methylenetetrahydrofolate + Glycine + H2O <=> Tetrahydrofolate + L-Serine (R00945, EC 2.1.2.1). Catalysed by glycine hydroxymethyltransferase: An05g00410, An16g02970.
(7) L-Serine + Glyoxylate <=> Hydroxypyruvate + Glycine (R00588, EC 2.6.1.45). Catalysed by alanine-glyoxylate transaminase / serine-glyoxylate transaminase / serine-pyruvate transaminase: An08g01000.
(8) Hydroxypyruvate => D-Glycerate. Reaction R01388 or R01392.
(9) D-Glycerate => 3-Phospho-D-glycerate. ATP + D-Glycerate <=> ADP + 3-Phospho-D-glycerate (R01514, EC 2.7.1.31). Catalysed by D-glycerate 3-kinase: An14g01000.
(10) From the product of step 7: Glycine => Ammonia. Reaction R01221 (An14g01150, An07g06840, An08g03070, An08g04390), as in step 4 of reaction sequence 4.

[Reaction sequence 9 (genes listed for only part of it)]
(1) Acetyl-CoA + Oxaloacetate <=> Citrate. Reaction R00351.
(2) Citrate => Isocitrate. Reaction R01325 (An16g05760), as in step 2 of reaction sequence 7. Then: Reaction R01900 (An16g05760), as in step 2 of reaction sequence 7. Alternatively: Reaction R01324 (An16g05760), as in step 2 of reaction sequence 7.
(3) Isocitrate => 2-Oxoglutarate. Reaction R01899 (icdA), as in step 3 of reaction sequence 7. Then: Reaction R00268 (icdA), as in step 3 of reaction sequence 7. Alternatively: Reaction R00267 (icdA), as in step 3 of reaction sequence 7.
(4) 2-Oxoglutarate + Enzyme N6-(lipoyl)lysine => [Dihydrolipoyllysine-residue succinyltransferase] S-succinyldihydrolipoyllysine. 2-Oxoglutarate + Thiamin diphosphate <=> 3-Carboxy-1-hydroxypropyl-ThPP + CO2 (R00621, EC 1.2.4.2). Catalysed by 2-oxoglutarate dehydrogenase E1 component: An04g04750. Then: 3-Carboxy-1-hydroxypropyl-ThPP + Enzyme N6-(lipoyl)lysine <=> [Dihydrolipoyllysine-residue succinyltransferase] S-succinyldihydrolipoyllysine + Thiamin diphosphate (R03316, EC 1.2.4.2). Catalysed by 2-oxoglutarate dehydrogenase E1 component: An04g04750. Alternatively: 2-Oxoglutarate + Enzyme N6-(lipoyl)lysine <=> [Dihydrolipoyllysine-residue succinyltransferase] S-succinyldihydrolipoyllysine + CO2 (R01700, EC 1.2.4.2). Catalysed by 2-oxoglutarate dehydrogenase E1 component: An04g04750.
(5) [Dihydrolipoyllysine-residue succinyltransferase] S-succinyldihydrolipoyllysine => Succinyl-CoA + Enzyme N6-(dihydrolipoyl)lysine. Succinyl-CoA + Enzyme N6-(dihydrolipoyl)lysine <=> CoA + [Dihydrolipoyllysine-residue succinyltransferase] S-succinyldihydrolipoyllysine (R02570, EC 2.3.1.61). Catalysed by 2-oxoglutarate dehydrogenase E2 component (dihydrolipoamide succinyltransferase): An11g11280.
(6) Enzyme N6-(dihydrolipoyl)lysine => Enzyme N6-(lipoyl)lysine. Enzyme N6-(dihydrolipoyl)lysine + NAD+ <=> Enzyme N6-(lipoyl)lysine + NADH + H+ (R07618, EC 1.8.1.4). Catalysed by dihydrolipoyl dehydrogenase: An07g06840.
(7) Succinyl-CoA <=> Succinate. GTP + Succinate + CoA <=> GDP + Orthophosphate + Succinyl-CoA (R00432, EC 6.2.1.4). Catalysed by succinyl-CoA synthetase alpha subunit: An08g02970, An17g01670. Alternatively: ITP + Succinate + CoA <=> IDP + Orthophosphate + Succinyl-CoA (R00727, EC 6.2.1.4). Catalysed by succinyl-CoA synthetase alpha subunit: An08g02970, An17g01670.
(8) Succinate <=> Fumarate. Reaction R02164.
(9) Fumarate <=> (S)-Malate. (S)-Malate <=> Fumarate + H2O (R01082, EC 4.2.1.2). Catalysed by fumarate hydratase, class II: An12g07850.
(10) (S)-Malate <=> Oxaloacetate. (S)-Malate + NAD+ <=> Oxaloacetate + NADH + H+ (R00342, EC 1.1.1.37). Catalysed by malate dehydrogenase: An07g02160, An11g07190, An15g00070.

[Reaction sequence 10 (genes listed for only part of it)]
(1) Phosphoenolpyruvate => Oxaloacetate. Reaction R00345.
(2) Oxaloacetate <=> L-Aspartate. L-Aspartate + 2-Oxoglutarate <=> Oxaloacetate + L-Glutamate (R00355, EC 2.6.1.1). Catalysed by aspartate aminotransferase, cytoplasmic: An09g02390, An12g07870, An16g05570; aspartate aminotransferase, mitochondrial: An04g06380.
(3) L-Aspartate <=> Oxaloacetate. Reaction R00355 (An09g02390, An12g07870, An16g05570, An04g06380), as in step 2 of reaction sequence 10.
(4) Oxaloacetate <=> (S)-Malate. Reaction R00342 (An07g02160, An11g07190, An15g00070), as in step 10 of reaction sequence 9.
(5) (S)-Malate <=> Pyruvate. (S)-Malate + NAD+ <=> Pyruvate + CO2 + NADH + H+ (R00214, EC 1.1.1.38). Catalysed by malate dehydrogenase (oxaloacetate-decarboxylating): An12g00160.
(6) Pyruvate <=> L-Alanine. L-Alanine + 2-Oxoglutarate <=> Pyruvate + L-Glutamate (R00258, EC 2.6.1.2). Catalysed by alanine transaminase: An11g02620.
(7) L-Alanine <=> Pyruvate. Reaction R00258 (An11g02620), as in step 6 of reaction sequence 10.
(8) Pyruvate => Phosphoenolpyruvate. Reaction R00206.

[Further reactions]
- Crotonoyl-CoA <=> (S)-3-Hydroxybutanoyl-CoA. (S)-3-Hydroxybutanoyl-CoA <=> Crotonoyl-CoA + H2O (R03026, EC 4.2.1.17). Catalysed by enoyl-CoA hydratase: An02g02820.
- Acetoacetyl-CoA <=> Acetyl-CoA. 2 Acetyl-CoA <=> CoA + Acetoacetyl-CoA (R00238, EC 2.3.1.9). Catalysed by acetyl-CoA C-acetyltransferase: An13g01920, An16g09190.
- D-Erythrose 4-phosphate + Glycerone phosphate => Sedoheptulose 1,7-bisphosphate. Sedoheptulose 1,7-bisphosphate <=> Glycerone phosphate + D-Erythrose 4-phosphate (R01829, EC 4.1.2.13). Catalysed by fructose-bisphosphate aldolase, class II: An02g07470, An05g02040, An14g04410, An16g00110.
- Pyruvate => Oxaloacetate. ATP + Pyruvate + HCO3- <=> ADP + Orthophosphate + Oxaloacetate (R00344, EC 6.4.1.1). Catalysed by pyruvate carboxylase: pyc (An04g02090).
- Acetate <=> Acetyl phosphate. ATP + Acetate <=> ADP + Acetyl phosphate (R00315, EC 2.7.2.1). Catalysed by acetate kinase: An02g06420.
- Acetate => Acetyl-CoA. ATP + Acetate + CoA <=> AMP + Diphosphate + Acetyl-CoA (R00235, EC 6.2.1.1). Catalysed by acetyl-CoA synthetase: An04g05620.
- Oxaloacetate => Phosphoenolpyruvate. ATP + Oxaloacetate <=> ADP + Phosphoenolpyruvate + CO2 (R00341, EC 4.1.1.49). Catalysed by phosphoenolpyruvate carboxykinase (ATP): An11g02550.
- (S)-Malate <=> Pyruvate + CO2. (S)-Malate + NADP+ <=> Pyruvate + CO2 + NADPH + H+ (R00216, EC 1.1.1.40). Catalysed by malate dehydrogenase (oxaloacetate-decarboxylating)(NADP+): An05g00930.
- O-Acetyl-L-serine + Hydrogen sulfide => L-Cysteine. O-Acetyl-L-serine + Hydrogen sulfide <=> L-Cysteine + Acetate (R00897, EC 2.5.1.47). Catalysed by cysteine synthase: An02g10750; O-acetylhomoserine/O-acetylserine sulfhydrylase: An09g06710.
- D-Ribose 5-phosphate <=> 5-Phospho-alpha-D-ribose 1-diphosphate. ATP + D-Ribose 5-phosphate <=> AMP + 5-Phospho-alpha-D-ribose 1-diphosphate (R01049, EC 2.7.6.1). Catalysed by ribose-phosphate pyrophosphokinase: An02g09240, An04g05860, An07g02210.
- (S)-Malate <=> Acetyl-CoA + Glyoxylate. (S)-Malate + CoA <=> Acetyl-CoA + H2O + Glyoxylate (R00472, EC 2.3.3.9). Catalysed by malate synthase: An15g01860.
- Pyruvate => Acetyl-CoA. Pyruvate + CoA + NAD+ <=> Acetyl-CoA + CO2 + NADH + H+ (R00209, EC 1.2.1.104). Catalysed by pyruvate dehydrogenase E1 component subunit alpha: An07g09530, An11g04550; pyruvate dehydrogenase E1 component subunit beta: An01g00100; dihydrolipoyl dehydrogenase: An07g06840.
- Butanoyl-CoA => Crotonoyl-CoA. Butanoyl-CoA + FAD <=> FADH2 + Crotonoyl-CoA (R01175, EC 1.3.3.6). Catalysed by acyl-CoA oxidase: An05g01410.
- (S)-3-Hydroxybutanoyl-CoA <=> Acetoacetyl-CoA. (S)-3-Hydroxybutanoyl-CoA + NADP+ <=> Acetoacetyl-CoA + NADPH + H+ (R01976, EC 1.1.1.157). Catalysed by 3-hydroxybutyryl-CoA dehydrogenase: An14g00430.
- 2-Oxoglutarate => Succinyl-CoA. 2-Oxoglutarate + CoA + NAD+ <=> Succinyl-CoA + CO2 + NADH + H+ (R08549, EC 1.2.1.105). Catalysed by 2-oxoglutarate dehydrogenase E1 component: An04g04750; dihydrolipoyl dehydrogenase: An07g06840; 2-oxoglutarate dehydrogenase E2 component (dihydrolipoamide succinyltransferase): An11g11280.
- alpha-D-Glucose 6-phosphate <=> beta-D-Fructose 6-phosphate (R02740, EC 5.3.1.9). Catalysed by glucose-6-phosphate isomerase: An16g05420.
- L-Serine => Ammonia + Pyruvate. L-Serine <=> Pyruvate + Ammonia (R00220, EC 4.3.1.17, 4.3.1.19). Catalysed by threonine dehydratase: An04g02580, An09g03960; L-serine/L-threonine ammonia-lyase: An04g02220.
- D-Gluconic acid => 6-Phospho-D-gluconate. ATP + D-Gluconic acid <=> ADP + 6-Phospho-D-gluconate (R01737, EC 2.7.1.12). Catalysed by gluconokinase: An01g07300.
- Formaldehyde => Formate. S-(Hydroxymethyl)glutathione + NAD+ <=> S-Formylglutathione + NADH + H+ (R06983, EC 1.1.1.284). Catalysed by S-(hydroxymethyl)glutathione dehydrogenase / alcohol dehydrogenase: An10g00510.
- Formamide => Formate + Ammonia. Formamide + H2O <=> Formate + Ammonia (R00524, EC 3.5.1.49). Catalysed by formamidase: An07g05830.
- D-Glucono-1,5-lactone => D-Gluconic acid. D-Glucono-1,5-lactone + H2O <=> D-Gluconic acid (R01519, EC 3.1.1.17). Catalysed by gluconolactonase: An05g02030, An10g00900.

[Other genes on the map]
- An10g00820: methylisocitrate lyase [K03417; EC 4.1.3.30]

This pathway is Carbon metabolism - Aspergillus niger (black aspergilli).
KEGG pathway ang01200
Class: Pathway map

Carbon metabolism is the most basic aspect of life. This map presents an overall view of central carbon metabolism, where the number of carbons is shown for each compound denoted by a circle, excluding a cofactor (CoA, CoM, THF, or THMPT) that is replaced by an asterisk. The map contains carbon utilization pathways of glycolysis (map00010), pentose phosphate pathway (map00030), and citrate cycle (map00020), and six known carbon fixation pathways (map00710 and map00720) as well as some pathways of methane metabolism (map00680). The six carbon fixation pathways are: (1) reductive pentose phosphate cycle (Calvin cycle) in plants and cyanobacteria that perform oxygenic photosynthesis, (2) reductive citrate cycle in photosynthetic green sulfur bacteria and some chemolithoautotrophs, (3) 3-hydroxypropionate bi-cycle in photosynthetic green nonsulfur bacteria, two variants of 4-hydroxybutyrate pathways in Crenarchaeota called (4) hydroxypropionate-hydroxybutyrate cycle and (5) dicarboxylate-hydroxybutyrate cycle, and (6) reductive acetyl-CoA pathway in methanogenic bacteria.

[Modules complete in this genome]
- Serine biosynthesis, glycerate-3P => serine (M00020)
- Formaldehyde assimilation, xylulose monophosphate pathway (M00344)
- Citrate cycle, first carbon oxidation, oxaloacetate => 2-oxoglutarate (M00010)
- Glyoxylate cycle (M00012)
- Glycolysis, core module involving three-carbon compounds (M00002)
- Pentose phosphate pathway (Pentose phosphate cycle) (M00004)
- PRPP biosynthesis, ribose-5P => PRPP (M00005)
- Pentose phosphate pathway, oxidative phase, glucose-6P => ribulose-5P (M00006)
- Glycolysis (Embden-Meyerhof pathway), glucose => pyruvate (M00001)
- Pentose phosphate pathway, non-oxidative phase, fructose-6P => ribose-5P (M00007)
- Malonate semialdehyde pathway, propanoyl-CoA => acetyl-CoA (M00013)
- Glycine cleavage system (M00621)
